# Cyanoamino acid metabolism - Mycobacterium sp. MOTT36Y
KEGG pathway mmm00460
Organism: Mycobacterium sp. MOTT36Y (Prokaryotes > Bacteria > Actinomycetota > Mycobacterium)
The steps and any description are KEGG's general ones. This genome's genes are matched to them by orthology.
Class: Metabolism > Metabolism of other amino acids

Reactions:
- alpha-Aminopropiononitrile => Alanine. alpha-Aminopropiononitrile + 2 H2O <=> Alanine + Ammonia (R03542, EC 3.5.5.1). Catalysed by nitrilase: W7S_20220.
- gamma-Amino-gamma-cyanobutanoate => Glutamate. gamma-Amino-gamma-cyanobutanoate + 2 H2O <=> Glutamate + Ammonia (R01887, EC 3.5.5.1). Catalysed by nitrilase: W7S_20220.
- L-Asparagine => L-Aspartate. L-Asparagine + H2O <=> L-Aspartate + Ammonia (R00485, EC 3.5.1.1). Catalysed by L-asparaginase: W7S_15260.
- 3-Cyano-L-alanine => gamma-Glutamyl-beta-cyanoalanine. 3-Cyano-L-alanine + L-Glutamate <=> gamma-Glutamyl-beta-cyanoalanine + H2O (R03970, EC 2.3.2.2). Catalysed by gamma-glutamyltranspeptidase / glutathione hydrolase: W7S_03000.
- 3-Aminopropiononitrile => gamma-Glutamyl-beta-aminopropiononitrile. 3-Aminopropiononitrile + L-Glutamate <=> gamma-Glutamyl-beta-aminopropiononitrile + H2O (R03971, EC 2.3.2.2). Catalysed by gamma-glutamyltranspeptidase / glutathione hydrolase: W7S_03000.
- Dhurrin => (S)-4-Hydroxymandelonitrile. Dhurrin + H2O <=> (S)-4-Hydroxymandelonitrile + beta-D-Glucose (R10035, EC 3.2.1.21). Catalysed by beta-glucosidase: W7S_24590.
- Glycine <=> L-Serine. 5,10-Methylenetetrahydrofolate + Glycine + H2O <=> Tetrahydrofolate + L-Serine (R00945, EC 2.1.2.1). Catalysed by glycine hydroxymethyltransferase: glyA (W7S_05480).
- Prunasin => Mandelonitrile. Prunasin + H2O <=> Mandelonitrile + D-Glucose (R02558, EC 3.2.1.21). Catalysed by beta-glucosidase: W7S_24590.
- Amygdalin => Prunasin. Prunasin + D-Glucose <=> Amygdalin + H2O (R02985, EC 3.2.1.21). Catalysed by beta-glucosidase: W7S_24590.
- Lotaustralin => (2R)-2-Hydroxy-2-methylbutanenitrile. Lotaustralin + H2O <=> (2R)-2-Hydroxy-2-methylbutanenitrile + beta-D-Glucose (R10039, EC 3.2.1.21). Catalysed by beta-glucosidase: W7S_24590.
- Linamarin => Acetone cyanohydrin. Linamarin + H2O <=> Acetone cyanohydrin + beta-D-Glucose (R10040, EC 3.2.1.21). Catalysed by beta-glucosidase: W7S_24590.
